EMBL GEMs Pseudobutyrivibrio ruminis HUN009: genome-scale metabolic model of Pseudobutyrivibrio ruminis HUN009
Built automatically with CarveMe from the RefSeq genome (Machado et al. 2018, PMID 30192979).

The model has 1234 reactions, 923 metabolites and 513 genes. Metabolites by compartment: cytosol 662, extracellular space 148, periplasm 113.
The model file names no subsystems; reactions are grouped by the subsystem or pathway that their identifiers have in BiGG, VMH, KEGG or MetaCyc, so a group may be only a fragment of its pathway.

Subsystems (reactions, genes):
- Exchange and demand reactions: 148, 0
- Cell Envelope Biosynthesis: 99, 33
- Transport, Inner Membrane: 85, 28
- Nucleotide Salvage Pathway: 83, 45
- Alternate Carbon Metabolism: 81, 71
- Glycerophospholipid metabolism: 77, 14
- Cofactor and Prosthetic Group Biosynthesis: 69, 55
- Transport: 68, 63
- Transport, Outer Membrane Porin: 56, 2
- Membrane Lipid Metabolism: 49, 13
- Transport, extracellular: 29, 8
- Purine and Pyrimidine Biosynthesis: 23, 22
- Tyrosine, Tryptophan, and Phenylalanine Metabolism: 22, 26
- Glycolysis / Gluconeogenesis: 20, 30
- Inorganic Ion Transport and Metabolism: 19, 11
- Arginine and proline metabolism: 17, 13
- Valine, leucine, and isoleucine metabolism: 15, 13
- Methionine Metabolism: 13, 8
- Threonine and Lysine Metabolism: 12, 11
- Reactions with no subsystem: 12, 9
- Folate Metabolism: 10, 7
- Carbohydrates and related molecules: 9, 6
- Histidine metabolism: 9, 12
- Glycine and Serine Metabolism: 9, 9
- PHAs Metabolism: 8, 1
- Aromatic Compounds Degradation, B Ketoadipate pathway: 8, 1
- Cysteine Metabolism: 8, 10
- Pentose phosphate pathway: 8, 11
- Amino acids and related molecules: 8, 6
- Citric Acid Cycle: 7, 6
- Transport, Outer Membrane: 6, 2
- Alanine and Aspartate Metabolism: 6, 6
- Fatty Acid Metabolism: 6, 0
- 4 hydroxyphenylacetate catabolism: 5, 1
- Lipids: 5, 1
- Pyruvate metabolism: 5, 7
- Central Metabolism: 5, 3
- Vitamins and Cofactor Biosynthesis: 5, 3
- Anaplerotic Reactions: 5, 5
- Aromatic Compound degradation: 4, 0
- Butanoate metabolism: 4, 4
- Pyrimidine metabolism: 4, 4
- Fructose and mannose metabolism: 4, 3
- Galactose metabolism: 4, 3
- Methylglyoxal Metabolism: 4, 5
- Fatty Acid Degradation: 3, 1
- Lysine biosynthesis: 3, 2
- Nucleotide Metabolism: 3, 3
- Aromatic Compounds Degradation, Toluene Pathway: 3, 0
- Valine, leucine and isoleucine degradation: 3, 1
- Energy Metabolism: 3, 1
- Glycine, serine, alanine, and threonine metabolism: 3, 3
- NAD Metabolism: 3, 3
- Tyrosine metabolism: 2, 0
- Starch and sucrose metabolism: 2, 4
- Nitrogen metabolism: 2, 1
- Polyprenyl Metabolism: 2, 1
- Glutamate metabolism: 2, 3
- Glucan Metabolism: 2, 2
- Oxidative Phosphorylation: 2, 2
- Biomass and maintenance functions: 2, 3
- Amino Acid Metabolism: 2, 1
- Sulfur metabolism: 2, 0
- Pentose and glucuronate interconversions: 2, 1
- Xylan Metabolism: 2, 2
- Benzoate degradation: 1, 1
- Carbohydrate Metabolism: 1, 0
- Pyruvate Met: 1, 1
- Nucleotides: 1, 1
- Thiamine metabolism: 1, 1
- IMP Biosynthesis: 1, 1
- Stickland Reaction: 1, 0
- Glycerolipid metabolism: 1, 1
- Phenylalanine, tyrosine and tryptophan biosynthesis: 1, 2
- Cellulose Metabolism: 1, 1
- Glutathione metabolism: 1, 1
- Nitrite metabolism: 1, 1
- Citrate cycle (TCA cycle): 1, 0
- Murein Recycling: 1, 1
- Laminarine Metabolism: 1, 2
- Nicotinate and nicotinamide metabolism: 1, 1
- Nitrate Reduction Pathway: 1, 0
- Aromatic Acid Breakdown: 1, 1
- Propanoate metabolism: 1, 1
- Respiration: 1, 1
- Nucleotides and nucleic acids: 1, 1
- Vitamin B6 metabolism: 1, 1
- Raffinose Metabolism: 1, 4
- Alternate Carbon source: 1, 2
- Secondary transporters: 1, 1
- Glycogen and sucrose metabolism: 1, 0
- Alanine, aspartate and glutamate metabolism: 1, 0
- Oxidoreduction of electron transfer metabolites: 1, 0
- SUCC transport: 1, 1
- ATP-driven transport: 1, 5
- Nucleotide interconversion: 1, 0
- Tryptophan metabolism: 1, 2
- Aminosugar metabolism: 1, 1

Biomass reaction Biomass reaction: 0.000215957 10-Formyltetrahydrofolate + 0.497466 L-Alanine + 0.000215957 S-Adenosyl-L-methionine + 0.286451 L-Arginine + 0.233442 L-Asparagine + 0.233442 L-Aspartate + 52.4155 ATP + 0.00504062 Calcium + 0.00504062 Chloride + 0.000557809 Coenzyme A + 9.68419e-05 Co2+ + 0.129292 CTP + 0.000686609 Cu2+ + 0.0886878 L-Cysteine + 0.0253397 DATP + 0.0261638 DCTP + 0.0261638 DGTP + 0.0253397 DTTP + 0.000215957 Flavin adenine dinucleotide oxidized + 0.00650293 Fe2+ + 0.00756142 Fe3+ + 0.254849 L-Glutamine + 0.254849 L-Glutamate + 0.59329 Glycine + 0.208303 GTP + 47.0666 H2O + 0.0917461 L-Histidine + 0.281354 L-Isoleucine + 0.189029 Potassium + 0.436303 L-Leucine + 0.332324 L-Lysine + 0.148832 L-Methionine + 0.00840103 Magnesium + 0.000215957 5,10-Methylenetetrahydrofolate + 0.000669178 Mn2+ + 9.68419e-05 Menaquinol 8 + 0.00177318 Nicotinamide adenine dinucleotide + 0.000432883 Nicotinamide adenine dinucleotide phosphate + 0.179414 L-Phenylalanine + 0.214074 L-Proline + 0.000215957 Pyridoxal 5'-phosphate + 0.000215957 Riboflavin + 0.208977 L-Serine + 0.004201 Sulfate + 0.000215957 5,6,7,8-Tetrahydrofolate + 0.000215957 Thiamine diphosphate + 0.245675 L-Threonine + 0.0550478 L-Tryptophan + 0.133541 L-Tyrosine + 0.0968419 Undecaprenyl-diphospho-N-acetylmuramoyl-(N-acetylglucosamine)-L-ala-D-glu-meso-2,6-diaminopimeloyl-D-ala-D-ala + 0.139553 UTP + 0.409798 L-Valine + 0.000330231 Zinc => 52.2462 ADP + 52.2462 H+ + 52.242 Phosphate + 0.749462 Diphosphate